A KEGG organism pathway
Organism: Streptococcus suis 05ZYH33 (serotype 2) (Prokaryotes > Bacteria > Bacilli > Streptococcus)
Genes are placed on KEGG's reference pathway by orthology. The organism may not use every step.

## Reactions
  Phosphatidate => CDP-diacylglycerol. CTP + Phosphatidate <=> Diphosphate + CDP-diacylglycerol (R01799, EC 2.7.7.41). Catalysed by phosphatidate cytidylyltransferase: SSU05_1963.
  1,2-Diacyl-sn-glycerol => Phosphatidate. ATP + 1,2-Diacyl-sn-glycerol <=> ADP + Phosphatidate (R02240, EC 2.7.1.107). Catalysed by diacylglycerol kinase (ATP): SSU05_1179.
  sn-Glycero-3-phosphocholine => sn-Glycerol 3-phosphate + Choline. sn-Glycero-3-phosphocholine + H2O <=> Choline + sn-Glycerol 3-phosphate (R01030, EC 3.1.4.46). Catalysed by glycerophosphoryl diester phosphodiesterase: SSU05_0193.
  sn-Glycerol 3-phosphate <=> Glycerone phosphate. sn-Glycerol 3-phosphate + NAD+ <=> Glycerone phosphate + NADH + H+ (R00842, EC 1.1.1.94). Catalysed by glycerol-3-phosphate dehydrogenase (NAD(P)+): SSU05_2040.
  1-Acyl-sn-glycerol 3-phosphate => Phosphatidate. Phosphatidate + CoA <=> 1-Acyl-sn-glycerol 3-phosphate + Acyl-CoA (R02241, EC 2.3.1.51). Catalysed by 1-acyl-sn-glycerol-3-phosphate acyltransferase: SSU05_0652.
  sn-Glycerol 3-phosphate <=> Glycerone phosphate. sn-Glycerol 3-phosphate + NADP+ <=> Glycerone phosphate + NADPH + H+ (R00844, EC 1.1.1.94). Catalysed by glycerol-3-phosphate dehydrogenase (NAD(P)+): SSU05_2040.
  sn-Glycerol 3-phosphate <=> Glycerone phosphate. sn-Glycerol 3-phosphate + Oxygen <=> Glycerone phosphate + Hydrogen peroxide (R00846, EC 1.1.3.21). Catalysed by alpha-glycerophosphate oxidase: SSU05_0723.
  sn-Glycerol 3-phosphate => 1-Acyl-sn-glycerol 3-phosphate. Acyl phosphate + sn-Glycerol 3-phosphate <=> 1-Acyl-sn-glycerol 3-phosphate + Orthophosphate (R12241, EC 2.3.1.275). Catalysed by acyl phosphate:glycerol-3-phosphate acyltransferase: SSU05_0756.
  sn-Glycero-3-phosphoethanolamine => Ethanolamine + sn-Glycerol 3-phosphate. sn-Glycero-3-phosphoethanolamine + H2O <=> Ethanolamine + sn-Glycerol 3-phosphate (R01470, EC 3.1.4.46). Catalysed by glycerophosphoryl diester phosphodiesterase: SSU05_0193.
  CDP-diacylglycerol => Phosphatidylglycerophosphate. CDP-diacylglycerol + sn-Glycerol 3-phosphate <=> CMP + Phosphatidylglycerophosphate (R01801, EC 2.7.8.5). Catalysed by CDP-diacylglycerol---glycerol-3-phosphate 3-phosphatidyltransferase: SSU05_2177.
  Phosphatidylglycerol => Cardiolipin. 2 Phosphatidylglycerol <=> Cardiolipin + Glycerol (R07390, EC 2.7.8.-). Catalysed by cardiolipin synthase A/B: SSU05_1310.

## Compounds on the reference map, across all species
Acyl-CoA; L-Serine; Acetaldehyde; sn-Glycerol 3-phosphate; Glycerone phosphate; Choline; Phosphatidylcholine; Ethanolamine; CDP-diacylglycerol; CDP-choline; Phosphatidylglycerol; Ethanolamine phosphate; Phosphatidylethanolamine; Phosphatidate; CDP-glycerol; CDP-ethanolamine; Choline phosphate; sn-Glycerol 1-phosphate; 1,2-Diacyl-sn-glycerol; sn-Glycero-3-phosphocholine; 1-Acyl-sn-glycerol 3-phosphate; 1-Phosphatidyl-D-myo-inositol; N-Methylethanolamine phosphate; sn-Glycero-3-phosphoethanolamine; Phosphatidyl-N-methylethanolamine; Acetylcholine; Phosphatidylserine; Acylglycerone phosphate; 1-Acylglycerophosphoinositol; L-Serine-phosphoethanolamine; Phosphatidylglycerophosphate; 2-Acyl-sn-glycerol 3-phosphate; 1-Acyl-sn-glycero-3-phosphocholine; 2-Acyl-sn-glycero-3-phosphocholine; Phosphatidyl-N-dimethylethanolamine; 1-Acyl-sn-glycero-3-phosphoethanolamine; 3-(O-Geranylgeranyl)-sn-glycerol 1-phosphate; 2,3-Bis-(O-geranylgeranyl)-sn-glycerol 1-phosphate; 2-Acyl-sn-glycero-3-phosphoethanolamine; 2-Acyl-sn-glycero-3-phosphoserine; Aminoacyl-phosphatidylglycerol; Cardiolipin; Triethanolamine; Diethanolamine; Phosphodimethylethanolamine; CDP-2,3-bis-(O-geranylgeranyl)-sn-glycerol; 1-Acyl-sn-glycero-3-phosphoserine; 1-Acyl-sn-glycero-3-phosphoglycerol; Monolysocardiolipin; Diacylglycerylhomoserine; Diacylglyceryl-N,N,N-trimethylhomoserine; 2,3-Bis-(O-geranylgeranyl)-sn-glycero-1-phospho-L-serine; 2,3-Bis-(O-phytanyl)-sn-glycerol 1-phosphate; Heptaprenylglyceryl phosphate; Heptaprenylglycerol; Diacetylheptaprenylglycerol

The pathway described above: Glycerophospholipid metabolism - Streptococcus suis 05ZYH33 (serotype 2)
KEGG pathway ssu00564
Class: Metabolism > Lipid metabolism

## Related pathways
  Glycolysis / Gluconeogenesis; Glycine, serine and threonine metabolism; Glycerolipid metabolism; Inositol phosphate metabolism; Pyruvate metabolism
